One subsystem of PR_BF_Cellulose (itsamit/BovineGut), a genome-scale metabolic model of an organism or community that the file does not name: 3 reactions and 4 genes.
The model file names no subsystems; reactions are grouped by the subsystem or pathway that their identifiers have in BiGG, VMH, KEGG or MetaCyc, so a group may be only a fragment of its pathway.

1. dimethylallyl-diphosphate:leachianone-G 2''-dimethylallyltransferase, EC 2.5.1.71
   Leachianone G + DMAPP <-> Sophoraflavanone G + PPi + H+  (c0bf)
   Genes: fig|6666666.1032887.peg.1100

2. dimethylallyl-diphosphate:leachianone-G 2''-dimethylallyltransferase, EC 2.5.1.71
   Leachianone G + DMAPP <-> Sophoraflavanone G + PPi + H+  (c0pr)
   Genes: fig|6666666.670881.peg.1752 or fig|6666666.670881.peg.727

3. dimethylallyl-diphosphate:naringenin 8-dimethylallyltransferase, EC 2.5.1.70
   Naringenin + DMAPP <-> Flavaprenin + PPi + H+  (c0pr)
   Genes: fig|6666666.670881.peg.1429

Genes: fig|6666666.1032887.peg.1100, fig|6666666.670881.peg.1752, fig|6666666.670881.peg.727, fig|6666666.670881.peg.1429

Subsystem: sophoraflavanone G biosynthesis